inosine-5'-phosphate biosynthesis I in an organism or community that the file does not name
Subsystem of GCA_000026225.1 (dienerlab/2026_strain_course), a genome-scale metabolic model of an organism or community that the file does not name. It holds 9 reactions and 5 genes.

reaction | equation | compartment | EC | gene rule | PMID
rxn00800_c0: N6-(1,2-dicarboxyethyl)AMP AMP-lyase (fumarate-forming) | Adenylosuccinate ⇌ AMP + Fumarate | cytosol | 4.3.2.2 | CU928158_2_1700 | -
rxn03136_c0: 1-(5'-Phosphoribosyl)-5-amino-4-(N-succinocarboxamide)-imidazole AMP-lyase | SAICAR ⇌ H+ + Fumarate + AICAR | cytosol | 4.3.2.2 | CU928158_2_1700 | -
rxn03137_c0: 10-Formyltetrahydrofolate:5'-phosphoribosyl-5-amino-4-imidazolecarboxamide formyltransferase | 10-Formyltetrahydrofolate + AICAR ⇌ Tetrahydrofolate + FAICAR | cytosol | 2.1.2.3 | CU928158_2_3550 | -
rxn00832_c0: IMP 1,2-hydrolase (decyclizing) | H2O + IMP ⇌ FAICAR | cytosol | 3.5.4.10 | CU928158_2_3550 | -
rxn05114_c0: 5-amino-1-(5-phospho-D-ribosyl)imidazole:carbon-dioxide ligase (ADP-forming) | ATP + H2CO3 + AIR → Phosphate + H+ + ADP + 5-phosphoribosyl-5-carboxyaminoimidazole | cytosol | 6.3.4.18 | CU928158_2_513 | -
rxn05115_c0: 5-carboxyamino-1-(5-phospho-D-ribosyl)imidazole carboxymutase | 5-phosphoribosyl-5-carboxyaminoimidazole ⇌ 5'-Phosphoribosyl-4-carboxy-5-aminoimidazole | cytosol | 5.4.99.18 | CU928158_2_514 | -
rxn03147_c0: 1-(5-Phosphoribosyl)-5-amino-4-carboxyimidazole:L-aspartate ligase (ADP-forming) | ATP + L-Aspartate + 5'-Phosphoribosyl-4-carboxy-5-aminoimidazole → Phosphate + H+ + ADP + SAICAR | cytosol | 6.3.2.6 | CU928158_2_643 | -
rxn05229_c0: NCAIR synthetase and NCAIR mutase | ATP + H2CO3 + AIR → Phosphate + H+ + ADP + 5'-Phosphoribosyl-4-carboxy-5-aminoimidazole | cytosol | 6.3.4.18 | CU928158_2_513 | -
rxn10053_c0: phosphoribosylaminoimidazole carboxylase (ATP-dependent) | H2O + CO2 + ATP + AIR → Phosphate + 2 H+ + ADP + 5'-Phosphoribosyl-4-carboxy-5-aminoimidazole | cytosol | 6.3.4.18 | CU928158_2_513 | -